Path2Models BMID000000142484: Glycine, serine and threonine metabolism
Organism: Chlamydia trachomatis D/SotonD5
10 reactions and 15 genes.
The model assigns no subsystems; reactions are grouped by the KEGG pathway of their KEGG reaction, so a group may be only a fragment of its pathway. Arrows are two-way because the pipeline did not curate directions.

- 3-phospho-D-glycerate ⇌ 2-phospho-D-glycerate in the intracellular. 2-Phospho-D-glycerate 2,3-phosphomutase (EC 5.4.2.1, 5.4.2.4), encoded by SOTOND5_00767 or MetaCyc_GJU4_763_MONOMER. KEGG R01518.
- ATP + L-aspartate(1-) ⇌ 4-phosphonato-L-aspartic acid(2-) + ADP in the intracellular. ATP:L-aspartate 4-phosphotransferase (EC 2.7.2.4), encoded by SOTOND5_00380 or MetaCyc_GJU4_383_MONOMER or MetaCyc_GJU4_713_MONOMER. KEGG R00480.
- H(+) + 4-phosphonato-L-aspartic acid(2-) + NADPH ⇌ L-aspartate 4-semialdehyde + NADP(+) + phosphate in the intracellular. L-Aspartate-4-semialdehyde:NADP+ oxidoreductase (phosphorylating) (EC 1.2.1.11), encoded by SOTOND5_00381 or MetaCyc_GJU4_384_MONOMER. KEGG R02291.
- H(+) + L-aspartate 4-semialdehyde + NADPH ⇌ L-homoserine zwitterion + NADP(+) in the intracellular. L-homoserine:NADP+ oxidoreductase (EC 1.1.1.3), encoded by MetaCyc_GJU4_383_MONOMER. KEGG R01775.
- H(+) + NADH(2-) + lipoylprotein ⇌ dihydrolipoylprotein + NAD(+) in the intracellular. dihydrolipoylprotein:NAD+ oxidoreductase (EC 1.8.1.4), encoded by SOTOND5_00591. KEGG R03815.
- NH4(+) + dihydrolipoylprotein + (6R)-5,10-methylenetetrahydrofolate ⇌ (6S)-5,6,7,8-tetrahydrofolate + S(8)-aminomethyldihydrolipoylprotein in the intracellular. S-aminomethyldihydrolipoylprotein:(6S)-tetrahydrofolate aminomethyltransferase (ammonia-forming) (EC 2.1.2.10), encoded by SOTOND5_00456. KEGG R04125.
- (6R)-5,10-methylenetetrahydrofolate + H2O + glycine ⇌ L-serine + (6S)-5,6,7,8-tetrahydrofolate in the intracellular. 5,10-Methylenetetrahydrofolate:glycine hydroxymethyltransferase (EC 2.1.2.1), encoded by SOTOND5_00456 or MetaCyc_GJU4_458_MONOMER. KEGG R00945.
- H(+) + CMP + 3-sn-phosphatidyl-L-serine ⇌ a CDP-diacylglycerol + L-serine in the intracellular. CDP-diacylglycerol:L-serine 3-phosphatidyltransferase (EC 2.7.8.8), encoded by SOTOND5_00882 or MetaCyc_GJU4_879_MONOMER. KEGG R01800.
- H2O + D-glyceraldehyde 3-phosphate + L-tryptophan zwitterion ⇌ L-serine + (1S,2R)-1-C-(indol-3-yl)glycerol 3-phosphate(2-) in the intracellular. L-serine hydro-lyase [adding 1-C-(indol-3-yl)glycerol 3-phosphate; L-tryptophan and glyceraldehyde-3-phosphate-forming] (EC 4.2.1.20), encoded by SOTOND5_00172 or SOTOND5_00173 or MetaCyc_GJU4_176_MONOMER. KEGG R02722.
- L-serine + glyoxylate ⇌ glycine + 3-hydroxypyruvate in the intracellular. L-Serine:glyoxylate aminotransferase (EC 2.6.1.45), encoded by SOTOND5_00456. KEGG R00588.

Genes: SOTOND5_00767, MetaCyc_GJU4_763_MONOMER, SOTOND5_00380, MetaCyc_GJU4_383_MONOMER, MetaCyc_GJU4_713_MONOMER, SOTOND5_00456, MetaCyc_GJU4_458_MONOMER, SOTOND5_00381, MetaCyc_GJU4_384_MONOMER, SOTOND5_00591, SOTOND5_00882, MetaCyc_GJU4_879_MONOMER, SOTOND5_00172, SOTOND5_00173, MetaCyc_GJU4_176_MONOMER